AUG15_reduced_model_CF_WT_P4_Bio141 (LewisLabUCSD/iCHO3K): ALANINE AND ASPARTATE METABOLISM
Organism: an organism or community that the file does not name
6 reactions and 7 genes.

1. L-asparaginase (mitochondrial) (ASNNm), EC 3.5.1.1, 3.5.1.38, 3.5.5.4
   l-asparagine + h2o => l-aspartate(1-) + ammonium  (mitochondrion)
   Genes: Asrgl1

2. aspartate transaminase (ASPTAm), EC 2.6.1.1
   l-aspartate(1-) + 2-oxoglutarate <=> l-glutamate(1-) + oxaloacetate  (mitochondrion)
   Genes: Got2

3. GAUGE-R00270
   ammonium [cytosol] + 2-oxoglutarate [cytosol] <=> h2o [endoplasmic reticulum] + 4-oxoglutaramate [cytosol]
   Genes: Tat or Nit2

4. L-asparaginase (ASNN), EC 3.5.1.1, 3.5.1.38, 3.5.5.4
   l-asparagine + h2o => l-aspartate(1-) + ammonium  (cytosol)
   Genes: Asrgl1

5. asparagine synthase (glutamine-hydrolysing) (ASNS1), EC 6.3.5.4
   l-aspartate(1-) + atp c10h12n5o13p3 + h2o + l-glutamine => amp c10h12n5o7p + proton + diphosphate + l-asparagine + l-glutamate(1-)  (cytosol)
   Genes: Asns

6. aspartate transaminase (ASPTA), EC 2.6.1.1
   l-aspartate(1-) + 2-oxoglutarate <=> l-glutamate(1-) + oxaloacetate  (cytosol)
   Genes: Got1 or Got1l1